Arginine and proline metabolism in Leuconostoc lactis
Subsystem of KBase model GCF_001698145.1, a genome-scale metabolic model of Leuconostoc lactis. It holds 14 reactions and 10 genes.
The model file names no subsystems; reactions are grouped by the subsystem or pathway that their identifiers have in BiGG, VMH, KEGG or MetaCyc, so a group may be only a fragment of its pathway.

1. Spermidine acetyltransferase (N8) (rxn09265_c0), EC 2.3.1.57
   Acetyl-CoA + Spermidine => CoA + H+ + N8-Acetylspermidine  (cytosol)
   Genes: BCR17_RS05880

2. N2-Acetyl-L-ornithine:2-oxoglutarate aminotransferase (rxn01637_c0), EC 2.6.1.11
   2-Oxoglutarate + N-Acetylornithine <=> L-Glutamate + 2-Acetamido-5-oxopentanoate  (cytosol)
   Genes: BCR17_RS04290

3. ATP:L-glutamate 5-phosphotransferase (rxn00179_c0), EC 2.7.2.11
   ATP + L-Glutamate <=> ADP + L-Glutamyl 5-phosphate  (cytosol)
   Genes: BCR17_RS02695

4. L-glutamate-5-semialdehyde:NADP+ 5-oxidoreductase (phosphorylating) (rxn02373_c0), EC 1.2.1.41
   NADPH + H+ + L-Glutamyl 5-phosphate => NADP + Phosphate + L-Glutamate5-semialdehyde  (cytosol)
   Genes: BCR17_RS02690

5. L-glutamate 5-semialdehyde dehydratase (spontaneous) (rxn02374_c0)
   L-Glutamate5-semialdehyde => H2O + H+ + 1-Pyrroline-5-carboxylate  (cytosol)

6. L-Proline:NADP+ 5-oxidoreductase (rxn00931_c0), EC 1.5.1.2
   NADP + L-Proline <=> NADPH + 2 H+ + 1-Pyrroline-5-carboxylate  (cytosol)
   Genes: BCR17_RS05190

7. L-Proline:NAD+ 5-oxidoreductase (rxn00929_c0), EC 1.5.1.2
   NAD + L-Proline <=> NADH + 2 H+ + 1-Pyrroline-5-carboxylate  (cytosol)
   Genes: BCR17_RS05190

8. Acetyl-CoA:L-glutamate N-acetyltransferase (rxn00192_c0), EC 2.3.1.1
   Acetyl-CoA + L-Glutamate => CoA + H+ + N-Acetyl-L-glutamate  (cytosol)
   Genes: BCR17_RS04300

9. N2-Acetyl-L-ornithine:L-glutamate N-acetyltransferase (rxn01636_c0), EC 2.3.1.35
   L-Glutamate + N-Acetylornithine <=> Ornithine + N-Acetyl-L-glutamate  (cytosol)
   Genes: BCR17_RS04300

10. Carbamoyl-phosphate:L-ornithine carbamoyltransferase (rxn01019_c0), EC 2.1.3.3
   Ornithine + Carbamoylphosphate => Phosphate + H+ + Citrulline  (cytosol)
   Genes: BCR17_RS06740

11. L-ornithine carboxy-lyase (putrescine-forming) (rxn00470_c0), EC 4.1.1.17
   Ornithine + H+ => CO2 + Putrescine  (cytosol)

12. ATP:N-acetyl-L-glutamate 5-phosphotransferase (rxn01917_c0), EC 2.7.2.8
   ATP + N-Acetyl-L-glutamate <=> ADP + n-acetylglutamyl-phosphate  (cytosol)
   Genes: BCR17_RS04295

13. N-acetyl-L-glutamate-5-semialdehyde:NADP+ 5-oxidoreductase (phosphrylating) (rxn02465_c0), EC 1.2.1.38
   NADPH + H+ + n-acetylglutamyl-phosphate => NADP + Phosphate + 2-Acetamido-5-oxopentanoate  (cytosol)
   Genes: BCR17_RS04305

14. 4-Guanidinobutanamide amidohydrolase (rxn02275_c0), EC 3.5.1.4
   H2O + 4-Guanidinobutanamide => NH3 + 4-Guanidinobutanoate  (cytosol)
   Genes: BCR17_RS04040